Benzoate degradation in Enterobacter aerogenes KCTC 2190
Subsystem of AGORA 1.03 Enterobacter aerogenes KCTC 2190, a genome-scale metabolic model of Enterobacter aerogenes KCTC 2190. It holds 12 reactions and 13 genes.

- Muconolactone <-> 5-Oxo-4,5-dihydrofuran-2-acetate in the cytosol. 2-Oxo-2,5-dihydrofuran-5-acetate delta3-delat2-isomerase, encoded by g.55.peg.3320.
- 5-Oxo-4,5-dihydrofuran-2-acetate + H2O -> 3-Oxoadipate + H+ in the cytosol. 3-oxoadipate enol-lactone hydrolase (EC 3.1.1.24), encoded by g.55.peg.2232.
- 2-Hydroxymuconate <-> 4-Oxalocrotonate in the cytosol. 4-oxalocrotonate tautomerase, encoded by g.55.peg.3108.
- Protocatechuate + O2 <-> 3-Carboxy-cis,cis-muconate + 2 H+ in the cytosol. protocatechuate 3,4-dioxygenase, encoded by g.55.peg.3249 or g.55.peg.3438.
- 2-Carboxy-2,5-dihydro-5-oxofuran-2-acetate <-> 3-Carboxy-cis,cis-muconate + H+ in the cytosol. 2-Carboxy-2,5-dihydro-5-oxofuran-2-acetate lyase (decyclizing), encoded by g.55.peg.2101.
- CoA + 3-Oxoadipyl-CoA -> Acetyl-CoA + Succinyl-CoA in the cytosol. 3-oxoadipyl-CoA thiolase (EC 2.3.1.16, 2.3.1.174), no gene assigned.
- benzoate + H+ + NADH + O2 -> cis-1,2-dihydroxycyclohexa-3,5-diene-1-carboxylate + NAD+ in the cytosol. benzoate 1,2-dioxygenase (EC 1.14.12.10), encoded by g.55.peg.3903 or g.55.peg.3563.
- cis-1,2-dihydroxycyclohexa-3,5-diene-1-carboxylate + NAD+ -> Catechol + CO2 + H+ + NADH in the cytosol. 1,2-dihydrodihydroxybenzoate dehydrogenase (EC 1.3.1.25), encoded by g.55.peg.3184.
- Catechol + O2 -> cis,cis-Muconate + H+ in the cytosol. catechol 1,2-dioxygenase (EC 1.13.11.1), encoded by g.55.peg.3543 or g.55.peg.3543.
- cis,cis-Muconate + H+ <-> mucolactone in the cytosol. muconate cycloisomerase (EC 5.5.1.1), encoded by g.55.peg.3408.
- benzoate + H+ + NADPH + O2 -> cis-1,2-dihydroxycyclohexa-3,5-diene-1-carboxylate + NADP+ in the cytosol. Benzoate 1,2-dioxygenase, NADP, encoded by g.55.peg.3903 or g.55.peg.3563.
- 2-Carboxy-2,5-dihydro-5-oxofuran-2-acetate + H+ -> 5-Oxo-4,5-dihydrofuran-2-acetate + CO2 in the cytosol. 4-carboxymuconolactone decarboxylase (EC 4.1.1.44), encoded by g.55.peg.3421 or g.55.peg.2803.